Transport in an organism or community that the file does not name
Subsystem of L_plantarum (behzadk/ParaGEM), a genome-scale metabolic model of an organism or community that the file does not name. It holds 96 reactions and 104 genes.
The model file names no subsystems; reactions are grouped by the subsystem or pathway that their identifiers have in BiGG, VMH, KEGG or MetaCyc, so a group may be only a fragment of its pathway.

reaction | equation | compartment | EC | gene rule | PMID
2HXMPt6: 2  hydroxymethyl phenol transport inout via proton symport | H+ [extracellular space] + 2 Hydroxymethyl phenol [extracellular space] <=> H+ [cytosol] + 2 Hydroxymethyl phenol [cytosol] | several | - | - | -
2PGLYCt6: 2 Phosphoglycolate transport inout via proton symport | H+ [extracellular space] + 2-Phosphoglycolate [extracellular space] <=> 2-Phosphoglycolate [cytosol] + H+ [cytosol] | several | - | - | -
5MTRt2: 5 Methylthio D ribose transport inout via proton symport | 5-Methylthio-D-ribose [extracellular space] + H+ [extracellular space] <=> 5-Methylthio-D-ribose [cytosol] + H+ [cytosol] | several | - | - | -
ABTt_1: L arabinitol transport via passive diffusion | L Arabinitol [extracellular space] <=> L Arabinitol [cytosol] | several | - | - | -
ABZtex: 4 aminobenzoate extracellular to cytosol | 4-Aminobenzoate [extracellular space] <=> 4-Aminobenzoate [cytosol] | several | - | - | -
ACTNabc1: Acetoin efflux  via ABC system | ATP [cytosol] + H2O [cytosol] + R Acetoin [cytosol] => ADP [cytosol] + H+ [cytosol] + Phosphate [cytosol] + R Acetoin [extracellular space] | several | - | - | -
AGMPTRCtpp: Agmatine/putrescine antiporter (periplasm) | Putrescine [cytosol] + Agmatine [periplasm] <=> Agmatine [cytosol] + Putrescine [periplasm] | several | - | CCC80383_1 | -
ALAabc: L-alanine transport via ABC system | ATP [cytosol] + H2O [cytosol] + L-Alanine [extracellular space] => ADP [cytosol] + L-Alanine [cytosol] + H+ [cytosol] + Phosphate [cytosol] | several | - | CCC80043_1 and CCC80044_1 and CCC80045_1 and CCC80046_1 and CCC80047_1 | -
ARBTpts: Arbutin transport via PEPPyr PTS | Phosphoenolpyruvate [cytosol] + Arbutin [extracellular space] => Arbutin 6-phosphate [cytosol] + Pyruvate [cytosol] | several | - | CCC78648_1 and CCC78649_1 and CCC80480_1 | -
CA2abc1: Calcium efflux  via ABC system | ATP [cytosol] + Calcium [cytosol] + H2O [cytosol] => ADP [cytosol] + H+ [cytosol] + Phosphate [cytosol] + Calcium [extracellular space] | several | 3.6.3, 3.6.3.8 | CCC78053_1 | -
CD2abc1: Cadmium transport out via ABC system | ATP [cytosol] + Cadmium [cytosol] + H2O [cytosol] => ADP [cytosol] + H+ [cytosol] + Phosphate [cytosol] + Cadmium [extracellular space] | several | 3.6.3.46 | CCC80322_1 or CCC80414_1 | -
CD2t4: Cadminum transport out via antiport | Cadmium [cytosol] + H+ [extracellular space] + Potassium [extracellular space] => H+ [cytosol] + Potassium [cytosol] + Cadmium [extracellular space] | several | - | CCC80295_1 | -
CELLBpts_1: Cellobiose transport via PEP:Pyr PTS | Phosphoenolpyruvate [cytosol] + Cellobiose [extracellular space] => Pyruvate [periplasm] + 6pgg c [cytosol] | several | - | CCC79888_1 or (CCC77944_1 and CCC78741_1) | -
CHLabc: Choline transport via ABC system | ATP [cytosol] + H2O [cytosol] + Choline [extracellular space] => ADP [cytosol] + Choline [cytosol] + H+ [cytosol] + Phosphate [cytosol] | several | - | (CCC77884_1 and CCC77885_1) or (CCC78920_1 and CCC78921_1 and CCC78922_1 and CCC78923_1) | -
CHOLSabc_1: Choline sulfate transport in via ABC system | ATP [cytosol] + H2O [cytosol] + Choline sulfate [extracellular space] => ADP [cytosol] + H+ [cytosol] + Phosphate [cytosol] + Choline sulfate [cytosol] | several | - | CCC78920_1 and CCC78921_1 and CCC78922_1 and CCC78923_1 | -
COabc: Cobalt transport via ABC system | ATP [cytosol] + H2O [cytosol] + Co2+ [extracellular space] => ADP [cytosol] + Co2+ [cytosol] + H+ [cytosol] + Phosphate [cytosol] | several | - | (CCC77695_1 and CCC77696_1) or (CCC77753_1 and CCC77754_1) or (CCC78479_1 and CCC78480_1 and CCC78481_1) | -
COAt | Coenzyme A [extracellular space] <=> Coenzyme A [cytosol] | several | - | - | -
CRNabc: L-carnitine transport via ABC system | ATP [cytosol] + H2O [cytosol] + L-Carnitine [extracellular space] => ADP [cytosol] + L-Carnitine [cytosol] + H+ [cytosol] + Phosphate [cytosol] | several | - | (CCC77884_1 and CCC77885_1) or (CCC78920_1 and CCC78921_1 and CCC78922_1 and CCC78923_1) | -
CSNt2: Cytosine transport in via proton symport | Cytosine [extracellular space] + H+ [extracellular space] => Cytosine [cytosol] + H+ [cytosol] | several | - | CCC80360_1 | -
Cut1: Copper export via ATPase | ATP [cytosol] + Cu2+ [cytosol] + H2O [cytosol] => ADP [cytosol] + H+ [cytosol] + Phosphate [cytosol] + Cu2+ [extracellular space] | several | 3.6.3.4 | CCC80105_1 or CCC80351_1 | -
DALAt2r: D-alanine transport via proton symport | D-Alanine [extracellular space] + H+ [extracellular space] <=> D-Alanine [cytosol] + H+ [cytosol] | several | - | CCC77674_1 or CCC79453_1 or CCC80332_1 | -
DDCAt2pp: Dodecanoate transport via proton symport | Dodecanoate (n-C12:0) [periplasm] + H+ [periplasm] => Dodecanoate (n-C12:0) [cytosol] + H+ [cytosol] | several | - | - | -
DEXTRINt2: Dextrin transport in via proton symport | H+ [extracellular space] + Dextrin [extracellular space] => H+ [cytosol] + Dextrin [cytosol] | several | - | - | -
DHAt: Dihydroxyacetone transport via facilitated diffusion | Dihydroxyacetone [extracellular space] <=> Dihydroxyacetone [cytosol] | several | - | - | -
DIPEPabc15: Dipeptide transport via ABC system  cgly | ATP [cytosol] + H2O [cytosol] + Cys-Gly [extracellular space] => ADP [cytosol] + Cys-Gly [cytosol] + H+ [cytosol] + Phosphate [cytosol] | several | - | CCC77738_1 and CCC78641_1 and CCC78642_1 and CCC78643_1 | -
DSERt2: D-serine transport via proton symport | H+ [extracellular space] + D-Serine [extracellular space] <=> H+ [cytosol] + D-Serine [cytosol] | several | - | CCC77674_1 or CCC79453_1 or CCC80332_1 | -
ETHSabc: Ethanesulfonate transport via ABC system | ATP [cytosol] + H2O [cytosol] + Ethanesulfonate [extracellular space] => ADP [cytosol] + H+ [cytosol] + Phosphate [cytosol] + Ethanesulfonate [cytosol] | several | - | - | -
FE2abc: Iron (II) transport via ABC system | ATP [cytosol] + H2O [cytosol] + Fe2+ [extracellular space] => ADP [cytosol] + Fe2+ [cytosol] + H+ [cytosol] + Phosphate [cytosol] | several | - | CCC78795_1 or CCC80223_1 | -
FE3abc: Iron (III) transport via ABC system | ATP [cytosol] + H2O [cytosol] + Fe3+ [extracellular space] => ADP [cytosol] + Fe3+ [cytosol] + H+ [cytosol] + Phosphate [cytosol] | several | 3.6.3.30 | CCC78802_1 and CCC78803_1 and CCC78804_1 | -
FEDCabc: Iron  III  dicitrate transport via ABC system | ATP [cytosol] + H2O [cytosol] + 2 Citrate [extracellular space] + Fe3+ [extracellular space] => ADP [cytosol] + 2 Citrate [cytosol] + Fe3+ [cytosol] + H+ [cytosol] + Phosphate [cytosol] | several | - | - | -
FOLt: Folate transport via proton simport | H+ [extracellular space] + Folate [extracellular space] <=> H+ [cytosol] + Folate [cytosol] | several | - | - | -
FRUpts: D-fructose transport via PEP:Pyr PTS | Phosphoenolpyruvate [cytosol] + D-Fructose [extracellular space] => D-Fructose 1-phosphate [cytosol] + Pyruvate [cytosol] | several | - | CCC79333_1 or CCC80484_1 or (CCC78648_1 and CCC78649_1 and CCC79333_1) | -
FUMt2r: Fumarate reversible transport via symport | Fumarate [extracellular space] + H+ [extracellular space] <=> Fumarate [cytosol] + H+ [cytosol] | several | - | CCC80015_1 | -
GALt2: D galactose transport in via proton symport | D-Galactose [extracellular space] + H+ [extracellular space] => D-Galactose [cytosol] + H+ [cytosol] | several | - | CCC78417_1 | -
GALTpts: Galactitol transport via PEP:Pyr PTS | Phosphoenolpyruvate [cytosol] + Galactitol [extracellular space] => Galactitol 1-phosphate [cytosol] + Pyruvate [cytosol] | several | - | CCC80510_1 and CCC80511_1 and CCC80560_1 | -
GAMpts: D-glucosamine transport via PEP:Pyr PTS | Phosphoenolpyruvate [cytosol] + D-Glucosamine [extracellular space] => D-Glucosamine 6-phosphate [cytosol] + Pyruvate [cytosol] | several | - | CCC78327_1 and CCC78648_1 and CCC78649_1 | -
GBBTNabc: Gamma butyrobetaine transport in via ABC system | ATP [cytosol] + H2O [cytosol] + Gamma-butyrobetaine [extracellular space] => ADP [cytosol] + Gamma-butyrobetaine [cytosol] + H+ [cytosol] + Phosphate [cytosol] | several | - | CCC78920_1 and CCC78921_1 and CCC78922_1 and CCC78923_1 | -
GLCNt2ir: D gluconate transport via proton symport | H+ [extracellular space] + D Gluconate [extracellular space] => H+ [cytosol] + D Gluconate [cytosol] | several | - | CCC78630_1 | -
GLCNt2r: D-gluconate transport via proton symport, reversible | D-Gluconate [extracellular space] + H+ [extracellular space] <=> D-Gluconate [cytosol] + H+ [cytosol] | several | - | CCC78630_1 | -
GLCpts: D-glucose transport via PEP:Pyr PTS | Phosphoenolpyruvate [cytosol] + D-Glucose [extracellular space] => D-Glucose 6-phosphate [cytosol] + Pyruvate [cytosol] | several | - | CCC80486_1 | -
GLNabc: L-glutamine transport via ABC system | ATP [cytosol] + H2O [cytosol] + L-Glutamine [extracellular space] => ADP [cytosol] + L-Glutamine [cytosol] + H+ [cytosol] + Phosphate [cytosol] | several | 3.6.3.21 | CCC78323_1 and CCC78324_1 and CCC78325_1 and CCC78326_1 | -
GLUabc: L-glutamate transport via ABC system | ATP [cytosol] + H2O [cytosol] + L-Glutamate [extracellular space] => ADP [cytosol] + L-Glutamate [cytosol] + H+ [cytosol] + Phosphate [cytosol] | several | 3.6.3.21 | CCC78262_1 and CCC79347_1 | -
GLUt2r: L glutamate transport via proton symport  reversible | L-Glutamate [extracellular space] + H+ [extracellular space] <=> L-Glutamate [cytosol] + H+ [cytosol] | several | - | CCC79917_1 | -
GLUt4: Na+/glutamate symport | L-Glutamate [extracellular space] + Sodium [extracellular space] => L-Glutamate [cytosol] + Sodium [cytosol] | several | - | CCC79917_1 | -
GLYBabc: Glycine betaine transport via ABC system | ATP [cytosol] + H2O [cytosol] + Glycine betaine [extracellular space] => ADP [cytosol] + Glycine betaine [cytosol] + H+ [cytosol] + Phosphate [cytosol] | several | - | (CCC77884_1 and CCC77885_1) or (CCC78920_1 and CCC78921_1 and CCC78922_1 and CCC78923_1) | -
GLYBt2r: Glycine betaine transport via proton symport, reversible | Glycine betaine [extracellular space] + H+ [extracellular space] <=> Glycine betaine [cytosol] + H+ [cytosol] | several | - | - | -
GLYC3Pabc: Sn-Glycerol 3-phosphate transport via ABC system | ATP [cytosol] + H2O [cytosol] + Glycerol 3-phosphate [extracellular space] => ADP [cytosol] + Glycerol 3-phosphate [cytosol] + H+ [cytosol] + Phosphate [cytosol] | several | 3.6.3.20 | CCC78685_1 and CCC78686_1 and CCC78687_1 | -
GLYCt1: Glycerol transport via uniport (facilitated diffusion) | Glycerol [extracellular space] => Glycerol [cytosol] | several | - | CCC77889_1 | -
HISt2r: L histidine reversible transport via proton symport | H+ [extracellular space] + L-Histidine [extracellular space] <=> H+ [cytosol] + L-Histidine [cytosol] | several | - | CCC78665_1 | -
HQNt6: Hydroquinone transport inout via proton symport | H+ [extracellular space] + Hydroquinone [extracellular space] <=> H+ [cytosol] + Hydroquinone [cytosol] | several | - | - | -
ILEabc: L-isoleucine transport via ABC system | ATP [cytosol] + H2O [cytosol] + L-Isoleucine [extracellular space] => ADP [cytosol] + H+ [cytosol] + L-Isoleucine [cytosol] + Phosphate [cytosol] | several | - | CCC80043_1 and CCC80044_1 and CCC80045_1 and CCC80046_1 and CCC80047_1 | -
ILEt2r: L isoleucine reversible transport via proton symport | H+ [extracellular space] + L-Isoleucine [extracellular space] <=> H+ [cytosol] + L-Isoleucine [cytosol] | several | - | CCC79427_1 | -
INSTt2: Inositol transport in via proton symport | H+ [extracellular space] + Myo-Inositol [extracellular space] <=> H+ [cytosol] + Myo-Inositol [cytosol] | several | - | CCC80557_1 or CCC80570_1 | -
Kt1: Potassium transport via uniport (facilitated diffusion) | Potassium [extracellular space] => Potassium [cytosol] | several | - | CCC79015_1 | -
LEUabc: L-leucine transport via ABC system | ATP [cytosol] + H2O [cytosol] + L-Leucine [extracellular space] => ADP [cytosol] + H+ [cytosol] + L-Leucine [cytosol] + Phosphate [cytosol] | several | - | CCC80043_1 and CCC80044_1 and CCC80045_1 and CCC80046_1 and CCC80047_1 | -
LEUt2r: L leucine reversible transport via proton symport | H+ [extracellular space] + L-Leucine [extracellular space] <=> H+ [cytosol] + L-Leucine [cytosol] | several | - | CCC79427_1 | -
MALt2r: L malate reversible transport via proton symport | H+ [extracellular space] + L-Malate [extracellular space] <=> H+ [cytosol] + L-Malate [cytosol] | several | - | CCC80015_1 | -
MALTabc: Maltose transport via ABC system | ATP [cytosol] + H2O [cytosol] + Maltose [extracellular space] => ADP [cytosol] + H+ [cytosol] + Maltose [cytosol] + Phosphate [cytosol] | several | 3.6.3.19 | CCC77718_1 and CCC77719_1 and CCC77720_1 | -
MALTHXabc: Maltohexaose transport via ABC system | ATP [cytosol] + H2O [cytosol] + Maltohexaose [extracellular space] => ADP [cytosol] + H+ [cytosol] + Maltohexaose [cytosol] + Phosphate [cytosol] | several | - | - | -
MANpts: D-mannose transport via PEP:Pyr PTS | Phosphoenolpyruvate [cytosol] + D-Mannose [extracellular space] => D-Mannose 6-phosphate [cytosol] + Pyruvate [cytosol] | several | - | CCC80484_1 or (CCC78648_1 and CCC78649_1 and CCC80484_1) | -
METabc: L-methionine transport via ABC system | ATP [cytosol] + H2O [cytosol] + L-Methionine [extracellular space] => ADP [cytosol] + H+ [cytosol] + L-Methionine [cytosol] + Phosphate [cytosol] | several | - | (CCC79037_1 and CCC79038_1 and CCC79039_1) or (CCC79541_1 and CCC79542_1 and CCC79543_1) | -
METSabc: L methionine S oxide transport via ABC system | ATP [cytosol] + H2O [cytosol] + L Methionine S oxide [extracellular space] => ADP [cytosol] + H+ [cytosol] + Phosphate [cytosol] + L Methionine S oxide [cytosol] | several | - | CCC79541_1 and CCC79542_1 and CCC79543_1 | -
METSRabc: L methionine R oxide transport via ABC system | ATP [cytosol] + H2O [cytosol] + L methionine R oxide [extracellular space] => ADP [cytosol] + H+ [cytosol] + Phosphate [cytosol] + L methionine R oxide [cytosol] | several | - | CCC79541_1 and CCC79542_1 and CCC79543_1 | -
MG2abc: Magnesium transport via ABC system | ATP [cytosol] + H2O [cytosol] + Magnesium [extracellular space] => ADP [cytosol] + H+ [cytosol] + Magnesium [cytosol] + Phosphate [cytosol] | several | 3.6.3.2 | CCC79423_1 | -
MNLpts: Mannitol transport via PEP:Pyr PTS | Phosphoenolpyruvate [cytosol] + D-Mannitol [extracellular space] => D-Mannitol 1-phosphate [cytosol] + Pyruvate [cytosol] | several | - | CCC77763_1 and CCC78648_1 and CCC78649_1 | -
MNt2: Manganese transport in via proton symport | H+ [extracellular space] + Mn2+ [extracellular space] => H+ [cytosol] + Mn2+ [cytosol] | several | - | CCC77802_1 | -
MSO3abc: Methanesulfonate transport via ABC system | ATP [cytosol] + H2O [cytosol] + Methanesulfonate [extracellular space] => ADP [cytosol] + H+ [cytosol] + Methanesulfonate [cytosol] + Phosphate [cytosol] | several | - | - | -
NAt3_2: Sodium proton antiporter (H:NA is 2) | Sodium [cytosol] + 2 H+ [extracellular space] => 2 H+ [cytosol] + Sodium [extracellular space] | several | - | CCC79753_1 | -
OAO5t3pp: O-antigen unit (O5) translocase | H+ [periplasm] + Undecaprenyl diphosphate galactose-rhamnose-mannose-abequose-acetyl [cytosol] => H+ [cytosol] + Undecaprenyl diphosphate galactose-rhamnose-mannose-abequose-acetyl [periplasm] | several | - | - | -
OAO5t3ex: O-antigen unit (O5) translocase | Undecaprenyl diphosphate galactose-rhamnose-mannose-abequose-acetyl [periplasm] => Undecaprenyl diphosphate galactose-rhamnose-mannose-abequose-acetyl [extracellular space] | several | - | - | -
OCDCAt2pp: Octadecanoate transport via proton symport | H+ [periplasm] + Octadecanoate (n-C18:0) [periplasm] => H+ [cytosol] + Octadecanoate (n-C18:0) [cytosol] | several | - | - | -
PIabc: Phosphate transport via ABC system | ATP [cytosol] + H2O [cytosol] + Phosphate [extracellular space] => ADP [cytosol] + H+ [cytosol] + 2 Phosphate [cytosol] | several | 3.6.3.27 | CCC78216_1 or (CCC78201_1 and CCC78213_1 and CCC78214_1 and CCC78216_1) | -
PROabc: L-proline transport via ABC system | ATP [cytosol] + H2O [cytosol] + L-Proline [extracellular space] => ADP [cytosol] + H+ [cytosol] + Phosphate [cytosol] + L-Proline [cytosol] | several | - | CCC77884_1 and CCC77885_1 | -
RAFFINt2: Raffinose transport in via proton symport | H+ [extracellular space] + Raffinose [extracellular space] => H+ [cytosol] + Raffinose [cytosol] | several | - | - | -
RIBabc: D-ribose transport via ABC system | ATP [cytosol] + H2O [cytosol] + D-Ribose [extracellular space] => ADP [cytosol] + H+ [cytosol] + Phosphate [cytosol] + D-Ribose [cytosol] | several | 3.6.3.17 | CCC80612_1 and CCC80613_1 | -
RIBFLVt2: Riboflavin transport in via proton symport | H+ [extracellular space] + Riboflavin [extracellular space] => H+ [cytosol] + Riboflavin [cytosol] | several | - | CCC79154_1 | -
SALCpts: Salicin transport via PEP:Pyr PTS | Phosphoenolpyruvate [cytosol] + Salicin [extracellular space] => Pyruvate [cytosol] + Salicin 6-phosphate [cytosol] | several | - | CCC78648_1 and CCC78649_1 and CCC80480_1 | -
SERt2r: L serine reversible transport via proton symport | H+ [extracellular space] + L-Serine [extracellular space] <=> H+ [cytosol] + L-Serine [cytosol] | several | - | CCC77674_1 or CCC77997_1 or CCC79453_1 | -
SPMDabc: Spermidine transport via ABC system | ATP [cytosol] + H2O [cytosol] + Spermidine [extracellular space] => ADP [cytosol] + H+ [cytosol] + Phosphate [cytosol] + Spermidine [cytosol] | several | 3.6.3.31 | CCC77839_1 and CCC77840_1 and CCC77841_1 and CCC77842_1 | -
St: Sulfur diffusion | Sulfur [extracellular space] <=> Sulfur [cytosol] | several | - | none (spontaneous) | -
SUCpts: Sucrose transport via PEP:Pyr PTS | Phosphoenolpyruvate [cytosol] + Sucrose [extracellular space] => Pyruvate [cytosol] + Sucrose 6-phosphate [cytosol] | several | - | CCC77728_1 or (CCC78648_1 and CCC78649_1 and CCC80241_1) or (CCC78648_1 and CCC78649_1 and CCC80488_1) | -
TARTRt7: Tartrate/succinate antiporter | Succinate [cytosol] + L-tartrate [extracellular space] <=> L-tartrate [cytosol] + Succinate [extracellular space] | several | - | - | -
TREpts: Trehalose transport via PEP:Pyr PTS | Phosphoenolpyruvate [cytosol] + Trehalose [extracellular space] => Pyruvate [cytosol] + Alpha,alpha'-Trehalose 6-phosphate [cytosol] | several | 2.7.1.69 | CCC78648_1 and CCC78649_1 and CCC80241_1 | -
TTDCAt2pp: Tetradecanoate transport via proton symport | H+ [periplasm] + Tetradecanoate (n-C14:0) [periplasm] => H+ [cytosol] + Tetradecanoate (n-C14:0) [cytosol] | several | - | - | -
URAt2: Uracil transport in via proton symport | H+ [extracellular space] + Uracil [extracellular space] => H+ [cytosol] + Uracil [cytosol] | several | - | CCC79559_1 | -
URATEt_1: Urate permease | H+ [extracellular space] + Urate [extracellular space] <=> H+ [cytosol] + Urate [cytosol] | several | - | CCC79827_1 | -
VALabc: L-valine transport via ABC system | ATP [cytosol] + H2O [cytosol] + L-Valine [extracellular space] => ADP [cytosol] + H+ [cytosol] + Phosphate [cytosol] + L-Valine [cytosol] | several | - | CCC80043_1 and CCC80044_1 and CCC80045_1 and CCC80046_1 and CCC80047_1 | -
VALt2r: L valine reversible transport via proton symport | H+ [extracellular space] + L-Valine [extracellular space] <=> H+ [cytosol] + L-Valine [cytosol] | several | - | CCC79427_1 | -
XANt2: Xanthine transport in via proton symport | H+ [extracellular space] + Xanthine [extracellular space] => H+ [cytosol] + Xanthine [cytosol] | several | - | CCC79827_1 | -
CYSabc: L-cysteine transport via ABC system | ATP [cytosol] + H2O [cytosol] + L-Cysteine [extracellular space] => ADP [cytosol] + L-Cysteine [cytosol] + H+ [cytosol] + Phosphate [cytosol] | several | 3.6.3.21 | - | -
SO4t2: Sulfate transport in via proton symport | H+ [extracellular space] + Sulfate [extracellular space] => H+ [cytosol] + Sulfate [cytosol] | several | - | - | -
NO2t2r: Nitrite transport in via proton symport, reversible | H+ [extracellular space] + Nitrite [extracellular space] <=> H+ [cytosol] + Nitrite [cytosol] | several | - | - | -
NO2t3: Nitrite transport out via proton antiport | Nitrite [cytosol] + H+ [extracellular space] => H+ [cytosol] + Nitrite [extracellular space] | several | - | CCC78809_1 | -
NO3t7: Nitrate transport in via nitrite antiport | Nitrite [cytosol] + Nitrate [extracellular space] => Nitrate [cytosol] + Nitrite [extracellular space] | several | - | CCC78809_1 | -
ZN2t4: Zinc transport out via antiport | Zinc [cytosol] + H+ [extracellular space] + Potassium [extracellular space] => H+ [cytosol] + Potassium [cytosol] + Zinc [extracellular space] | several | - | CCC80295_1 | -
ZNabc: Zinc transport via ABC system | ATP [cytosol] + H2O [cytosol] + Zinc [extracellular space] => ADP [cytosol] + H+ [cytosol] + Phosphate [cytosol] + Zinc [cytosol] | several | 3.6.3.5 | CCC77966_1 and CCC79689_1 and CCC80307_1 | -

Genes: CCC80383_1, CCC80043_1, CCC80044_1, CCC80045_1, CCC80046_1, CCC80047_1, CCC78648_1, CCC78649_1, CCC80480_1, CCC78053_1, CCC80322_1, CCC80414_1, CCC80295_1, CCC79888_1, CCC77944_1, CCC78741_1, CCC77884_1, CCC77885_1, CCC78920_1, CCC78921_1, CCC78922_1, CCC78923_1, CCC77695_1, CCC77696_1, CCC77753_1, CCC77754_1, CCC78479_1, CCC78480_1, CCC78481_1, CCC80360_1, CCC80105_1, CCC80351_1, CCC77674_1, CCC79453_1, CCC80332_1, CCC77738_1, CCC78641_1, CCC78642_1, CCC78643_1, CCC78795_1, CCC80223_1, CCC78802_1, CCC78803_1, CCC78804_1, CCC79333_1, CCC80484_1, CCC80015_1, CCC78417_1, CCC80510_1, CCC80511_1, CCC80560_1, CCC78327_1, CCC78630_1, CCC80486_1, CCC78323_1, CCC78324_1, CCC78325_1, CCC78326_1, CCC78262_1, CCC79347_1, CCC79917_1, CCC78685_1, CCC78686_1, CCC78687_1, CCC77889_1, CCC78665_1, CCC79427_1, CCC80557_1, CCC80570_1, CCC79015_1, CCC77718_1, CCC77719_1, CCC77720_1, CCC79037_1, CCC79038_1, CCC79039_1, CCC79541_1, CCC79542_1, CCC79543_1, CCC79423_1, CCC77763_1, CCC77802_1, CCC79753_1, CCC78809_1, CCC78216_1, CCC78201_1, CCC78213_1, CCC78214_1, CCC80612_1, CCC80613_1, CCC79154_1, CCC77997_1, CCC77839_1, CCC77840_1, CCC77841_1, CCC77842_1, CCC77728_1, CCC80241_1, CCC80488_1, CCC79559_1, CCC79827_1, CCC77966_1, CCC79689_1, CCC80307_1